# Nicotinate and nicotinamide metabolism - Faecalibacterium duncaniae JCM 31915
KEGG pathway fdu00760
Organism: Faecalibacterium duncaniae JCM 31915 (Prokaryotes > Bacteria > Clostridia > Faecalibacterium)
Genes are placed on KEGG's reference pathway by orthology. The organism may not use every step.
Class: Metabolism > Metabolism of cofactors and vitamins

[Reactions]
  Nicotinate D-ribonucleotide <=> Deamino-NAD+. ATP + Nicotinate D-ribonucleotide <=> Diphosphate + Deamino-NAD+ (R03005, EC 2.7.7.18). Catalysed by nicotinate-nucleotide adenylyltransferase: nadD (GXM22_03790).
  Deamino-NAD+ => NAD+. ATP + Deamino-NAD+ + L-Glutamine + H2O <=> AMP + Diphosphate + NAD+ + L-Glutamate (R00257, EC 6.3.5.1). Catalysed by NAD+ synthase (glutamine-hydrolysing): GXM22_10790.
  Nicotinate D-ribonucleotide <=> Nicotinate. Nicotinate D-ribonucleotide + Diphosphate + ADP + Orthophosphate <=> Nicotinate + 5-Phospho-alpha-D-ribose 1-diphosphate + ATP + H2O + H+ (R01724, EC 6.3.4.21). Catalysed by nicotinate phosphoribosyltransferase: GXM22_07310.
  Nicotinate D-ribonucleotide => Nicotinate D-ribonucleoside. Nicotinate D-ribonucleotide + H2O <=> Nicotinate D-ribonucleoside + Orthophosphate (R03346, EC 3.1.3.5). Catalysed by 5'-nucleotidase / UDP-sugar diphosphatase: GXM22_06780, GXM22_12465.
  Nicotinate D-ribonucleoside <=> Nicotinate. Nicotinate D-ribonucleoside + Orthophosphate <=> Nicotinate + alpha-D-Ribose 1-phosphate + H+ (R02295, EC 2.4.2.1). Catalysed by purine-nucleoside phosphorylase: deoD (GXM22_10770).
  Deamino-NAD+ => Nicotinate D-ribonucleotide. Deamino-NAD+ + H2O <=> AMP + Nicotinate D-ribonucleotide (R03004, EC 3.6.1.9). Catalysed by nucleoside triphosphate diphosphatase: GXM22_05020.
  NAD+ => Nicotinamide D-ribonucleotide. NAD+ + H2O <=> AMP + Nicotinamide D-ribonucleotide (R00103, EC 3.6.1.9). Catalysed by nucleoside triphosphate diphosphatase: GXM22_05020.
  Nicotinamide D-ribonucleotide <=> NAD+. ATP + Nicotinamide D-ribonucleotide <=> Diphosphate + NAD+ (R00137, EC 2.7.7.18). Catalysed by nicotinate-nucleotide adenylyltransferase: nadD.
  NAD+ => NADP+. ATP + NAD+ <=> ADP + NADP+ (R00104, EC 2.7.1.23). Catalysed by NAD+ kinase: GXM22_07525.
  NAD+ => Nicotinamide. NAD+ + Histone N6-acetyl-L-lysine + H2O <=> Nicotinamide + Histone-L-lysine + O-Acetyl-ADP-ribose + H+ (R10633, EC 2.3.1.286). Catalysed by NAD-dependent protein deacetylase/lipoamidase: GXM22_05315.
  NAD+ => Nicotinamide. NAD+ + Protein N6-acetyl-L-lysine + H2O <=> Nicotinamide + Protein lysine + O-Acetyl-ADP-ribose + H+ (R10634, EC 2.3.1.286). Catalysed by NAD-dependent protein deacetylase/lipoamidase: GXM22_05315.
  Nicotinamide D-ribonucleotide => Nicotinamide-beta-riboside. Nicotinamide D-ribonucleotide + H2O <=> Nicotinamide-beta-riboside + Orthophosphate (R02323, EC 3.1.3.5). Catalysed by 5'-nucleotidase / UDP-sugar diphosphatase: GXM22_06780, GXM22_12465.
  Nicotinamide-beta-riboside <=> Nicotinamide. Nicotinamide-beta-riboside + Orthophosphate <=> Nicotinamide + alpha-D-Ribose 1-phosphate (R02294, EC 2.4.2.1). Catalysed by purine-nucleoside phosphorylase: deoD.
